Reactions with no subsystem in an organism or community that the file does not name (part 13 of 14)
Subsystem of pairedModel_1A01_Kbase.sbml_B2R09_Kbase (ashi198/FBA_analysis), a genome-scale metabolic model of an organism or community that the file does not name. It holds 2141 reactions.

1825. CDP diacylglycerol synthetase n C16 1
   CTP + 1 2 dihexadec 9 enoyl sn glycerol 3 phosphate → PPi + H plus + CDP 1 2 dihexadec 9 enoylglycerol  (cytosol_0)
   Note: PROTEIN_ASSOCIATION:B2R09.fsa_assembly.RAST.CDS.3476

1826. anteisopentadecanoyl phosphatidate cytidylyltransferase
   CTP + 1 2 dianteisopentadecanoyl sn glycerol 3 phosphate → PPi + H plus + CDP 1 2 dianteisopentadecanoylglycerol  (cytosol_0)
   Note: PROTEIN_ASSOCIATION:B2R09.fsa_assembly.RAST.CDS.3476

1827. anteisoheptadecanoyl phosphatidate cytidylyltransferase
   CTP + 1 2 dianteisoheptadecanoyl sn glycerol 3 phosphate → PPi + H plus + CDP 1 2 dianteisoheptadecanoylglycerol  (cytosol_0)
   Note: PROTEIN_ASSOCIATION:B2R09.fsa_assembly.RAST.CDS.3476

1828. CTP 2 C Methyl D erythritol 4 phosphate cytidylyltransferase
   CTP + 2 C methyl D erythritol4 phosphate → PPi + 4 cytidine5 diphospho 2 C methyl D erythritol  (cytosol_0)
   Note: PROTEIN_ASSOCIATION:B2R09.fsa_assembly.RAST.CDS.3140

1829. ATP 4 Cytidine 5 diphospho 2 C methyl D erythritol 2 phosphotransferase
   ATP + 4 cytidine5 diphospho 2 C methyl D erythritol → H plus + ADP + 2 phospho 4 cytidine5 diphospho 2 C methyl D erythritol  (cytosol_0)
   Note: PROTEIN_ASSOCIATION:B2R09.fsa_assembly.RAST.CDS.2362

1830. CDP diacylglycerol synthetase n C18 1
   CTP + 1 2 dioctadec 11 enoyl sn glycerol 3 phosphate → PPi + H plus + CDP 1 2 dioctadec 11 enoylglycerol  (cytosol_0)
   Note: PROTEIN_ASSOCIATION:B2R09.fsa_assembly.RAST.CDS.3476

1831. CDP diacylglycerol synthetase n C16 0
   CTP + 1 2 dihexadecanoyl sn glycerol 3 phosphate → PPi + H plus + CDP 1 2 dihexadecanoylglycerol  (cytosol_0)
   Note: PROTEIN_ASSOCIATION:B2R09.fsa_assembly.RAST.CDS.3476

1832. isopentadecanoyl phosphatidate cytidylyltransferase
   CTP + 1 2 diisopentadecanoyl sn glycerol 3 phosphate → PPi + H plus + CDP 1 2 diisopentadecanoylglycerol  (cytosol_0)
   Note: PROTEIN_ASSOCIATION:B2R09.fsa_assembly.RAST.CDS.3476

1833. isoheptadecanoyl phosphatidate cytidylyltransferase
   CTP + 1 2 diisoheptadecanoyl sn glycerol 3 phosphate → PPi + H plus + CDP 1 2 diisoheptadecanoylglycerol  (cytosol_0)
   Note: PROTEIN_ASSOCIATION:B2R09.fsa_assembly.RAST.CDS.3476

1834. CDP diacylglycerol synthetase n C14 0
   CTP + 1 2 ditetradecanoyl sn glycerol 3 phosphate → PPi + H plus + CDP 1 2 ditetradecanoylglycerol  (cytosol_0)
   Note: PROTEIN_ASSOCIATION:B2R09.fsa_assembly.RAST.CDS.3476

1835. CTP diphosphohydrolase diphosphate forming
   H2O + CTP → PPi + 2 H plus + CMP  (cytosol_0)
   Note: PROTEIN_ASSOCIATION:B2R09.fsa_assembly.RAST.CDS.3548

1836. L Glutamine amidohydrolase
   H2O + L Glutamine → L Glutamate + NH3  (cytosol_0)
   Note: PROTEIN_ASSOCIATION:(B2R09.fsa_assembly.RAST.CDS.1329 or B2R09.fsa_assembly.RAST.CDS.64 or B2R09.fsa_assembly.RAST.CDS.270)

1837. hydrogen carbonate L glutamine amido ligase ADP forming carbamate phosphorylating
   2 ATP + H2O + H2CO3 + L Glutamine → 2 H plus + 2 ADP + Phosphate + L Glutamate + Carbamoylphosphate  (cytosol_0)
   Note: PROTEIN_ASSOCIATION:(B2R09.fsa_assembly.RAST.CDS.270 and B2R09.fsa_assembly.RAST.CDS.64)

1838. Carbamoyl phosphate L ornithine carbamoyltransferase
   Ornithine + Carbamoylphosphate → H plus + Phosphate + Citrulline  (cytosol_0)
   Note: PROTEIN_ASSOCIATION:B2R09.fsa_assembly.RAST.CDS.611

1839. L threonine ammonia lyase 2 oxobutanoate forming
   L Threonine → NH3 + 2 Oxobutyrate  (cytosol_0)
   Note: PROTEIN_ASSOCIATION:B2R09.fsa_assembly.RAST.CDS.1105

1840. 2R 3S 3 methylmalate NAD plus oxidoreductase
   NADH + CO2 + 2 Oxobutyrate ⇌ NAD + D erythro 3 Methylmalate  (cytosol_0)
   Note: PROTEIN_ASSOCIATION:B2R09.fsa_assembly.RAST.CDS.338

1841. acyl coenzyme A ligase
   ATP + CoA + ocdca → PPi + H plus + AMP + strcoa  (cytosol_0)
   Note: PROTEIN_ASSOCIATION:(B2R09.fsa_assembly.RAST.CDS.802 or B2R09.fsa_assembly.RAST.CDS.1749 or B2R09.fsa_assembly.RAST.CDS.966 or B2R09.fsa_assembly.RAST.CDS.725 or B2R09.fsa_assembly.RAST.CDS.1961)

1842. 3R 3 hydroxymyristoyl acyl carrier protein UDP 3 O 3R 3 hydroxymyristoyl alpha D glucosamine N acetyltransferase
   HMA + UDP 3 O beta hydroxymyristoyl D glucosamine → ACP + UDP 2 3 bis3 hydroxytetradecanoylglucosamine  (cytosol_0)
   Note: PROTEIN_ASSOCIATION:B2R09.fsa_assembly.RAST.CDS.3230

1843. UDP 2 3 bis3 hydroxytetradecanoylglucosamine 2 3 bis 3 hydroxytetradecanoyl alpha D glucosaminyl 1 phosphate 2 3 bis3 hydroxytetradecanoyl glucosaminyltransferase
   UDP 2 3 bis3 hydroxytetradecanoylglucosamine + Lipid X ⇌ UDP + Lipid A disaccharide  (cytosol_0)
   Note: PROTEIN_ASSOCIATION:B2R09.fsa_assembly.RAST.CDS.3467

1844. ATP 2 3 2 3 tetrakis3 hydroxytetradecanoyl D glucosaminyl beta D 1 6 glucosaminyl alpha phosphate 4 O phosphotransferase
   ATP + Lipid A disaccharide → H plus + ADP + Lipid IVA  (cytosol_0)
   Note: PROTEIN_ASSOCIATION:B2R09.fsa_assembly.RAST.CDS.1226

1845. UDP 2 3 bis3R 3 hydroxymyristoyl alpha D glucosamine 2 3 bis3R 3 hydroxymyristoyl beta D glucosaminyl 1 phosphate phosphohydrolase
   H2O + UDP 2 3 bis3 hydroxytetradecanoylglucosamine → 2 H plus + UMP + Lipid X  (cytosol_0)
   Note: PROTEIN_ASSOCIATION:B2R09.fsa_assembly.RAST.CDS.3468

1846. S Adenosyl L methionine 1 precorrin 6Y C5 15 methyltransferase C 12 decarboxylating
   2 S Adenosyl L methionine + Precorrin 6B → 2 H plus + CO2 + 2 S Adenosyl homocysteine + Precorrin 8  (cytosol_0)
   Note: PROTEIN_ASSOCIATION:B2R09.fsa_assembly.RAST.CDS.2261

1847. B2R09_Kbase.sbml_R_rxn03397_c0
   S Adenosyl L methionine + 2 Octaprenyl 6 methoxy 1 4 benzoquinone → H plus + S Adenosyl homocysteine + 2 Octaprenyl 3 methyl 6 methoxy 1 4 benzoquinone  (cytosol_0)
   Note: PROTEIN_ASSOCIATION:Unknown

1848. sarcosine oxygen oxidoreductase demethylating
   H2O + O2 + Sarcosine → Glycine + H2O2 + Formaldehyde  (cytosol_0)
   Note: PROTEIN_ASSOCIATION:(((B2R09.fsa_assembly.RAST.CDS.2326 or B2R09.fsa_assembly.RAST.CDS.2150 or B2R09.fsa_assembly.RAST.CDS.217) and (B2R09.fsa_assembly.RAST.CDS.219 or B2R09.fsa_assembly.RAST.CDS.2324 or B2R09.fsa_assembly.RAST.CDS.2147 or B2R09.fsa_assembly.RAST.CDS.2779)) or (B2R09.fsa_assembly.RAST.CDS.216 or B2R09.fsa_assembly.RAST.CDS.2151 or B2R09.fsa_assembly.RAST.CDS.2327) or (B2R09.fsa_assembly.RAST.CDS.2149 or B2R09.fsa_assembly.RAST.CDS.218 or B2R09.fsa_assembly.RAST.CDS.2325))

1849. Geranyl diphosphate isopentenyl diphosphate geranyltrans transferase
   Isopentenyldiphosphate + Geranyldiphosphate → PPi + H plus + Farnesyldiphosphate  (cytosol_0)
   Note: PROTEIN_ASSOCIATION:B2R09.fsa_assembly.RAST.CDS.3364

1850. 2E 6E farnesyl diphosphate isopentenyl diphosphate farnesyltranstransferase adding 4 isopentenyl units
   Farnesyldiphosphate + 4 Isopentenyldiphosphate → 4 PPi + 4 H plus + all trans Heptaprenyl diphosphate  (cytosol_0)
   Note: PROTEIN_ASSOCIATION:Unknown

1851. R05611
   Isopentenyldiphosphate + all trans Heptaprenyl diphosphate → PPi + H plus + Farnesylfarnesylgeraniol  (cytosol_0)
   Note: PROTEIN_ASSOCIATION:Unknown

1852. all trans octaprenyl diphosphate 4 hydroxybenzoate 3 octaprenyltransferase
   4 Hydroxybenzoate + Farnesylfarnesylgeraniol → PPi + H plus + 3 Octaprenyl 4 hydroxybenzoate  (cytosol_0)
   Note: PROTEIN_ASSOCIATION:B2R09.fsa_assembly.RAST.CDS.971

1853. 2E 6E farnesyl diphosphate isopentenyl diphosphate cistransferase adding 8 isopentenyl units
   7 Isopentenyldiphosphate + trans trans cis Geranylgeranyl diphosphate → 7 PPi + 7 H plus + Bactoprenyl diphosphate  (cytosol_0)
   Note: PROTEIN_ASSOCIATION:Unknown

1854. Peptidoglycan subunit synthesis
   Undecaprenyl diphospho N acetylmuramoyl N acetylglucosamine L ala D glu meso 2 6 diaminopimeloyl D ala D ala + Peptidoglycan polymer n 1 subunits ⇌ Bactoprenyl diphosphate + Peptidoglycan polymer n subunits  (cytosol_0)
   Note: PROTEIN_ASSOCIATION:(B2R09.fsa_assembly.RAST.CDS.2085 or B2R09.fsa_assembly.RAST.CDS.1160)

1855. undecaprenyl diphosphate phosphohydrolase
   H2O + Bactoprenyl diphosphate → 2 H plus + Phosphate + Undecaprenylphosphate  (cytosol_0)
   Note: PROTEIN_ASSOCIATION:B2R09.fsa_assembly.RAST.CDS.1005

1856. O3 acetyl L serine hydrogen sulfide 2 amino 2 carboxyethyltransferase
   O Acetyl L serine + H2S → L Cysteine + Acetate  (cytosol_0)
   Note: PROTEIN_ASSOCIATION:B2R09.fsa_assembly.RAST.CDS.1884

1857. Uridine triphosphate pyrophosphohydrolase
   H2O + UTP → PPi + 2 H plus + UMP  (cytosol_0)
   Note: PROTEIN_ASSOCIATION:B2R09.fsa_assembly.RAST.CDS.3548

1858. UTP ammonia ligase ADP forming
   ATP + NH3 + UTP → 2 H plus + ADP + Phosphate + CTP  (cytosol_0)
   Note: PROTEIN_ASSOCIATION:B2R09.fsa_assembly.RAST.CDS.3105

1859. ATP UDP phosphotransferase
   ATP + UDP ⇌ ADP + UTP  (cytosol_0)
   Note: PROTEIN_ASSOCIATION:B2R09.fsa_assembly.RAST.CDS.3055

1860. Nicotinate D ribonucleotide diphosphate phosphoribosyltransferase
   PPi + Nicotinate ribonucleotide ⇌ PRPP + Niacin  (cytosol_0)
   Note: PROTEIN_ASSOCIATION:B2R09.fsa_assembly.RAST.CDS.975

1861. AMP diphosphate phospho D ribosyltransferase
   PRPP + Adenine → PPi + H plus + AMP  (cytosol_0)
   Note: PROTEIN_ASSOCIATION:B2R09.fsa_assembly.RAST.CDS.82

1862. GMP diphosphate 5 phospho alpha D ribosyltransferase
   PRPP + Guanine → PPi + H plus + GMP  (cytosol_0)
   Note: PROTEIN_ASSOCIATION:B2R09.fsa_assembly.RAST.CDS.3516

1863. Guanosine 5 monophosphate phosphohydrolase
   H2O + GMP → Phosphate + Guanosine  (cytosol_0)
   Note: PROTEIN_ASSOCIATION:(B2R09.fsa_assembly.RAST.CDS.3297 or (B2R09.fsa_assembly.RAST.CDS.2907 or B2R09.fsa_assembly.RAST.CDS.3455))

1864. Guanosine ribohydrolase
   H2O + Guanosine ⇌ D Ribose + Guanine  (cytosol_0)
   Note: PROTEIN_ASSOCIATION:B2R09.fsa_assembly.RAST.CDS.3379

1865. Xanthosine ribohydrolase
   H2O + Xanthosine ⇌ XAN + D Ribose  (cytosol_0)
   Note: PROTEIN_ASSOCIATION:B2R09.fsa_assembly.RAST.CDS.3379

1866. ATP D ribose 5 phosphotransferase
   ATP + D Ribose → H plus + ADP + ribose 5 phosphate  (cytosol_0)
   Note: PROTEIN_ASSOCIATION:B2R09.fsa_assembly.RAST.CDS.1112

1867. AMP phosphoribohydrolase
   AMP + H2O ⇌ ribose 5 phosphate + Adenine  (cytosol_0)
   Note: PROTEIN_ASSOCIATION:B2R09.fsa_assembly.RAST.CDS.978

1868. S methyl 5 thioadenosine phosphate S methyl 5 thio alpha D ribosyl transferase
   Phosphate + 5 Methylthioadenosine ⇌ Adenine + methylthioribose 1 phosphate  (cytosol_0)
   Note: PROTEIN_ASSOCIATION:B2R09.fsa_assembly.RAST.CDS.84

1869. Inosine ribohydrolase
   H2O + Inosine ⇌ HYXN + D Ribose  (cytosol_0)
   Note: PROTEIN_ASSOCIATION:B2R09.fsa_assembly.RAST.CDS.3379

1870. xanthine NAD plus oxidoreductase
   NAD + H2O + XAN → H plus + NADH + Urate  (cytosol_0)
   Note: PROTEIN_ASSOCIATION:((B2R09.fsa_assembly.RAST.CDS.2627 or B2R09.fsa_assembly.RAST.CDS.3503) and (B2R09.fsa_assembly.RAST.CDS.3504 or B2R09.fsa_assembly.RAST.CDS.2628) and (B2R09.fsa_assembly.RAST.CDS.3503 or B2R09.fsa_assembly.RAST.CDS.2626))

1871. XMP pyrophosphate phosphoribosyltransferase
   PRPP + XAN → PPi + H plus + XMP  (cytosol_0)
   Note: PROTEIN_ASSOCIATION:B2R09.fsa_assembly.RAST.CDS.3516

1872. Xanthosine 5 phosphate phosphohydrolase
   H2O + XMP → Phosphate + Xanthosine  (cytosol_0)
   Note: PROTEIN_ASSOCIATION:(B2R09.fsa_assembly.RAST.CDS.3297 or (B2R09.fsa_assembly.RAST.CDS.2907 or B2R09.fsa_assembly.RAST.CDS.3455))

1873. UMP diphosphate phospho alpha D ribosyltransferase
   PRPP + Uracil → PPi + H plus + UMP  (cytosol_0)
   Note: PROTEIN_ASSOCIATION:B2R09.fsa_assembly.RAST.CDS.203

1874. N 5 Phospho D ribosylanthranilate pyrophosphate phosphoribosyl transferase
   PRPP + Anthranilate → PPi + H plus + N 5 phosphoribosyl anthranilate  (cytosol_0)
   Note: PROTEIN_ASSOCIATION:B2R09.fsa_assembly.RAST.CDS.3523

1875. N 5 Phospho beta D ribosylanthranilate ketol isomerase
   N 5 phosphoribosyl anthranilate ⇌ 1 2 carboxyphenylamino 1 deoxyribulose 5 phosphate  (cytosol_0)
   Note: PROTEIN_ASSOCIATION:B2R09.fsa_assembly.RAST.CDS.2506

1876. nicotinic acid mononucleotide pyrophosphorylase
   ATP + H2O + PRPP + Niacin → PPi + H plus + ADP + Phosphate + Nicotinate ribonucleotide  (cytosol_0)
   Note: PROTEIN_ASSOCIATION:B2R09.fsa_assembly.RAST.CDS.975

1877. 4 amino 4 deoxychorismate pyruvate lyase
   ADC → ABEE + H plus + Pyruvate  (cytosol_0)
   Note: PROTEIN_ASSOCIATION:B2R09.fsa_assembly.RAST.CDS.66

1878. 2 amino 4 hydroxy 6 hydroxymethyl 7 8 dihydropteridine diphosphate 4 aminobenzoate 2 amino 4 hydroxydihydropteridine 6 methenyltransferase
   ABEE + 2 Amino 4 hydroxy 6 hydroxymethyl 7 8 dihydropteridinediphosphate → PPi + H plus + Dihydropteroate  (cytosol_0)
   Note: PROTEIN_ASSOCIATION:(B2R09.fsa_assembly.RAST.CDS.261 or B2R09.fsa_assembly.RAST.CDS.2486)

1879. 2 amino 4 hydroxy 6 hydroxymethyl 7 8 dihydropteridine 4 aminobenzoate 2 amino 4 hydroxydihydropteridine 6 methenyltransferase
   ABEE + 6 hydroxymethyl dihydropterin ⇌ Dihydropteroate + H2O  (cytosol_0)
   Note: PROTEIN_ASSOCIATION:(B2R09.fsa_assembly.RAST.CDS.261 or B2R09.fsa_assembly.RAST.CDS.2486)

1880. D Glucosamine 1 phosphate 1 6 phosphomutase
   D Glucosamine1 phosphate ⇌ D Glucosamine phosphate  (cytosol_0)
   Note: PROTEIN_ASSOCIATION:(B2R09.fsa_assembly.RAST.CDS.1186 or B2R09.fsa_assembly.RAST.CDS.1454)

1881. R05146
   Dodecanoyl ACP + kdo2 lipid iva → ACP + Lauroyl KDO2 lipid IVA  (cytosol_0)
   Note: PROTEIN_ASSOCIATION:B2R09.fsa_assembly.RAST.CDS.561

1882. Chorismate pyruvatemutase
   Chorismate → Prephenate  (cytosol_0)
   Note: PROTEIN_ASSOCIATION:(B2R09.fsa_assembly.RAST.CDS.2059 or B2R09.fsa_assembly.RAST.CDS.172)

1883. Prephenate NAD plus oxidoreductasedecarboxylating
   NAD + Prephenate → NADH + CO2 + p hydroxyphenylpyruvate  (cytosol_0)
   Note: PROTEIN_ASSOCIATION:(B2R09.fsa_assembly.RAST.CDS.1390 or B2R09.fsa_assembly.RAST.CDS.2007)

1884. Prephenate NADP plus oxidoreductasedecarboxylating
   NADP + Prephenate → CO2 + NADPH + p hydroxyphenylpyruvate  (cytosol_0)
   Note: PROTEIN_ASSOCIATION:B2R09.fsa_assembly.RAST.CDS.1390

1885. chorismate pyruvate lyase amino accepting anthranilate forming
   NH3 + Chorismate → H plus + H2O + Pyruvate + Anthranilate  (cytosol_0)
   Note: PROTEIN_ASSOCIATION:(B2R09.fsa_assembly.RAST.CDS.3522 and B2R09.fsa_assembly.RAST.CDS.3519)

1886. chorismate pyruvate lyase 4 hydroxybenzoate forming
   Chorismate → 4 Hydroxybenzoate + Pyruvate  (cytosol_0)
   Note: PROTEIN_ASSOCIATION:Unknown

1887. solanesyl diphosphate 4 hydroxybenzoate nonaprenyltransferase
   4 Hydroxybenzoate + Solanesyl diphosphate → PPi + H plus + Nonaprenyl 4 hydroxybenzoate  (cytosol_0)
   Note: PROTEIN_ASSOCIATION:B2R09.fsa_assembly.RAST.CDS.971

1888. chorismate hydroxymutase
   Chorismate → Isochorismate  (cytosol_0)
   Note: PROTEIN_ASSOCIATION:Unknown

1889. Pantoate beta alanine ligase AMP forming
   ATP + beta Alanine + Pantoate → PPi + 2 H plus + AMP + PAN  (cytosol_0)
   Note: PROTEIN_ASSOCIATION:B2R09.fsa_assembly.RAST.CDS.392

1890. ATP pantothenate 4 phosphotransferase
   ATP + PAN → H plus + ADP + 4 phosphopantothenate  (cytosol_0)
   Note: PROTEIN_ASSOCIATION:B2R09.fsa_assembly.RAST.CDS.3021

1891. O4 succinyl L homoserine hydrogen sulfide S 3 amino 3 carboxypropyltransferase
   H2S + O Succinyl L homoserine → Succinate + Homocysteine  (cytosol_0)
   Note: PROTEIN_ASSOCIATION:(B2R09.fsa_assembly.RAST.CDS.425 or (B2R09.fsa_assembly.RAST.CDS.2205 or B2R09.fsa_assembly.RAST.CDS.2611))

1892. Trimethylaminoacetate L homosysteine S methyltransferase
   Homocysteine + BET → L Methionine + Dimethylglycine  (cytosol_0)
   Note: PROTEIN_ASSOCIATION:B2R09.fsa_assembly.RAST.CDS.2423

1893. O Succinyl L homoserine succinate lyase deaminating 2 oxobutanoate forming
   H2O + O Succinyl L homoserine → H plus + NH3 + Succinate + 2 Oxobutyrate  (cytosol_0)
   Note: PROTEIN_ASSOCIATION:B2R09.fsa_assembly.RAST.CDS.425

1894. Cystathionine L homocysteine lyase deaminating
   H2O + Cystathionine → NH3 + Pyruvate + Homocysteine  (cytosol_0)
   Note: PROTEIN_ASSOCIATION:B2R09.fsa_assembly.RAST.CDS.1019

1895. L Glutamate 5 semialdehyde NAD plus oxidoreductase
   NAD + H2O + L Glutamate5 semialdehyde → 2 H plus + NADH + L Glutamate  (cytosol_0)
   Note: PROTEIN_ASSOCIATION:B2R09.fsa_assembly.RAST.CDS.1963

1896. L proline tRNAPro ligase AMP forming
   ATP + L Proline + tRNAPro → PPi + 2 H plus + AMP + L Prolyl tRNAPro  (cytosol_0)
   Note: PROTEIN_ASSOCIATION:B2R09.fsa_assembly.RAST.CDS.2911

1897. proline racemase
   L Proline ⇌ D Proline  (cytosol_0)
   Note: PROTEIN_ASSOCIATION:B2R09.fsa_assembly.RAST.CDS.2749

1898. proline oxidase
   Ubiquinone 8 + L Proline → H plus + Ubiquinol 8 + 1 Pyrroline 5 carboxylate  (cytosol_0)
   Note: PROTEIN_ASSOCIATION:B2R09.fsa_assembly.RAST.CDS.1963

1899. ATP N acetyl L glutamate 5 phosphotransferase
   ATP + N Acetyl L glutamate ⇌ ADP + n acetylglutamyl phosphate  (cytosol_0)
   Note: PROTEIN_ASSOCIATION:B2R09.fsa_assembly.RAST.CDS.837

1900. Succinyl CoA L homoserine O succinyltransferase
   Succinyl CoA + L Homoserine → CoA + O Succinyl L homoserine  (cytosol_0)
   Note: PROTEIN_ASSOCIATION:B2R09.fsa_assembly.RAST.CDS.3215

1901. Succinyl CoA 2 3 4 5 tetrahydropyridine 2 6 dicarboxylate N succinyltransferase
   H2O + Succinyl CoA + tetrahydrodipicolinate → CoA + N Succinyl L 2 amino 6 oxopimelate  (cytosol_0)
   Note: PROTEIN_ASSOCIATION:B2R09.fsa_assembly.RAST.CDS.1325

1902. D arabinose 5 phosphate aldose ketose isomerase
   D Arabinose5 phosphate ⇌ D Ribulose5 phosphate  (cytosol_0)
   Note: PROTEIN_ASSOCIATION:B2R09.fsa_assembly.RAST.CDS.1191

1903. D glucose 6 phosphate aldose ketose isomerase
   D glucose 6 phosphate ⇌ D fructose 6 phosphate  (cytosol_0)
   Note: PROTEIN_ASSOCIATION:(B2R09.fsa_assembly.RAST.CDS.3174 or B2R09.fsa_assembly.RAST.CDS.3173)

1904. D mannose 6 phosphate aldose ketose isomerase
   D mannose 6 phosphate ⇌ D fructose 6 phosphate  (cytosol_0)
   Note: PROTEIN_ASSOCIATION:(B2R09.fsa_assembly.RAST.CDS.3408 or B2R09.fsa_assembly.RAST.CDS.2557)

1905. Glycolate oxygen 2 oxidoreductase
   O2 + Glycolate → H2O2 + Glyoxalate  (cytosol_0)
   Note: PROTEIN_ASSOCIATION:B2R09.fsa_assembly.RAST.CDS.2098

1906. acetyl CoA enzyme N6 dihydrolipoyllysine S acetyltransferase
   CoA + S Acetyldihydrolipoamide → Acetyl CoA + Dihydrolipoamide  (cytosol_0)
   Note: PROTEIN_ASSOCIATION:B2R09.fsa_assembly.RAST.CDS.828

1907. S 3 Hydroxybutanoyl CoA 3 epimerase
   S 3 Hydroxybutyryl CoA ⇌ R 3 Hydroxybutanoyl CoA  (cytosol_0)
   Note: PROTEIN_ASSOCIATION:(B2R09.fsa_assembly.RAST.CDS.1587 or B2R09.fsa_assembly.RAST.CDS.1298 or B2R09.fsa_assembly.RAST.CDS.131 or B2R09.fsa_assembly.RAST.CDS.1707 or B2R09.fsa_assembly.RAST.CDS.2695)

1908. D gluconate hydro lyase 2 dehydro 3 deoxy D gluconate forming
   GLCN → H2O + 2 keto 3 deoxygluconate  (cytosol_0)
   Note: PROTEIN_ASSOCIATION:(B2R09.fsa_assembly.RAST.CDS.2847 or B2R09.fsa_assembly.RAST.CDS.1595)

1909. D Fructose 1 6 bisphosphate 1 phosphohydrolase
   H2O + D fructose 1 6 bisphosphate → Phosphate + D fructose 6 phosphate  (cytosol_0)
   Note: PROTEIN_ASSOCIATION:B2R09.fsa_assembly.RAST.CDS.2310

1910. S Malate NADP plus oxidoreductaseoxaloacetate decarboxylating
   NADP + L Malate → CO2 + NADPH + Pyruvate  (cytosol_0)
   Note: PROTEIN_ASSOCIATION:(B2R09.fsa_assembly.RAST.CDS.202 or B2R09.fsa_assembly.RAST.CDS.1113)

1911. NADPH NAD plus oxidoreductase
   NAD + NADPH → NADH + NADP  (cytosol_0)
   Note: PROTEIN_ASSOCIATION:(B2R09.fsa_assembly.RAST.CDS.2036 or B2R09.fsa_assembly.RAST.CDS.2960 or B2R09.fsa_assembly.RAST.CDS.2959 or B2R09.fsa_assembly.RAST.CDS.2959)

1912. isocitrate hydro lyase cis aconitate forming
   Isocitrate ⇌ H2O + cis Aconitate  (cytosol_0)
   Note: PROTEIN_ASSOCIATION:B2R09.fsa_assembly.RAST.CDS.559

1913. citrate hydro lyase cis aconitate forming
   Citrate ⇌ H2O + cis Aconitate  (cytosol_0)
   Note: PROTEIN_ASSOCIATION:B2R09.fsa_assembly.RAST.CDS.559

1914. 2 3 dihydro 2 3 dihydroxybenzoate NAD plus oxidoreductase
   NAD + 2 3 Dihydroxy 2 3 dihydrobenzoate → H plus + NADH + 2 3 Dihydroxybenzoate  (cytosol_0)
   Note: PROTEIN_ASSOCIATION:B2R09.fsa_assembly.RAST.CDS.931

1915. FACOAL160ISO
   ATP + CoA + fa6 → PPi + AMP + fa6coa  (cytosol_0)
   Note: PROTEIN_ASSOCIATION:(B2R09.fsa_assembly.RAST.CDS.966 or B2R09.fsa_assembly.RAST.CDS.1961 or B2R09.fsa_assembly.RAST.CDS.725 or B2R09.fsa_assembly.RAST.CDS.802 or B2R09.fsa_assembly.RAST.CDS.1749)

1916. GDP mannose 4 6 hydro lyase GDP 4 dehydro 6 deoxy D mannose forming
   GDP mannose → H2O + GDP 4 dehydro D rhamnose  (cytosol_0)
   Note: PROTEIN_ASSOCIATION:B2R09.fsa_assembly.RAST.CDS.2554

1917. ATP 2 deoxy 5 hydroxymethylcytidine 5 diphosphate phosphotransferase
   ATP + 2 Deoxy 5 hydroxymethylcytidine 5 diphosphate → ADP + 2 Deoxy 5 hydroxymethylcytidine 5 triphosphate  (cytosol_0)
   Note: PROTEIN_ASSOCIATION:B2R09.fsa_assembly.RAST.CDS.3055

1918. 2 Deoxycytidine 5 monophosphate phosphohydrolase
   H2O + dCMP → Phosphate + Deoxycytidine  (cytosol_0)
   Note: PROTEIN_ASSOCIATION:(B2R09.fsa_assembly.RAST.CDS.3297 or (B2R09.fsa_assembly.RAST.CDS.2907 or B2R09.fsa_assembly.RAST.CDS.3455))

1919. 3R 3 Hydroxybutanoyl acyl carrier protein hydro lyase
   R 3 Hydroxyoctanoyl acyl carrier protein ⇌ H2O + 2E Octenoyl acp  (cytosol_0)
   Note: PROTEIN_ASSOCIATION:(B2R09.fsa_assembly.RAST.CDS.2856 or B2R09.fsa_assembly.RAST.CDS.3470)

1920. 12 methyl 3 hydroxy tetra decanoyl ACP hydro lyase
   12 methyl 3 hydroxy tetra decanoyl ACP ⇌ H2O + 12 methyl trans tetra dec 2 enoyl ACP  (cytosol_0)
   Note: PROTEIN_ASSOCIATION:B2R09.fsa_assembly.RAST.CDS.2856

1921. diphosphate phosphohydrolase
   PPi + H2O → H plus + 2 Phosphate  (cytosol_0)
   Note: PROTEIN_ASSOCIATION:B2R09.fsa_assembly.RAST.CDS.1332

1922. 8 methyl 3 hydroxy decanoyl ACP hydro lyase
   8 methyl 3 hydroxy decanoyl ACP ⇌ H2O + 8 methyl trans dec 2 enoyl ACP  (cytosol_0)
   Note: PROTEIN_ASSOCIATION:B2R09.fsa_assembly.RAST.CDS.2856

1923. R01647
   2 4 Dihydroxyhept 2 enedioate → 4 Oxobutanoate + Pyruvate  (cytosol_0)
   Note: PROTEIN_ASSOCIATION:B2R09.fsa_assembly.RAST.CDS.1975

1924. Succinate semialdehyde NADP plus oxidoreductase
   H2O + NADP + 4 Oxobutanoate → 2 H plus + NADPH + Succinate  (cytosol_0)
   Note: PROTEIN_ASSOCIATION:B2R09.fsa_assembly.RAST.CDS.443

1925. XTP pyrophosphohydrolase
   H2O + XTP → PPi + 2 H plus + XMP  (cytosol_0)
   Note: PROTEIN_ASSOCIATION:B2R09.fsa_assembly.RAST.CDS.1118

1926. Pyridoxamine 5 phosphate oxygen oxidoreductase deaminating
   H2O + O2 + Pyridoxamine phosphate → NH3 + Pyridoxal phosphate + H2O2  (cytosol_0)
   Note: PROTEIN_ASSOCIATION:(B2R09.fsa_assembly.RAST.CDS.3513 or B2R09.fsa_assembly.RAST.CDS.2573)

1927. 5 methyl 3 hydroxy hexanoyl ACP hydro lyase
   5 methyl 3 hydroxy hexanoyl ACP ⇌ H2O + 5 methyl trans hex 2 enoyl ACP  (cytosol_0)
   Note: PROTEIN_ASSOCIATION:(B2R09.fsa_assembly.RAST.CDS.2856 or B2R09.fsa_assembly.RAST.CDS.3470)

1928. glutarate semialdehyde NAD plus oxidoreductase
   NAD + H2O + 5 Oxopentanoate → 2 H plus + NADH + Glutarate  (cytosol_0)
   Note: PROTEIN_ASSOCIATION:B2R09.fsa_assembly.RAST.CDS.1960

1929. ATP shikimate 3 phosphotransferase
   ATP + Shikimate → H plus + ADP + 3 phosphoshikimate  (cytosol_0)
   Note: PROTEIN_ASSOCIATION:B2R09.fsa_assembly.RAST.CDS.3559

1930. guanosine 3 5 bisdiphosphate 3 diphosphohydrolase
   H2O + Guanosine 3 5 bisdiphosphate → PPi + GDP  (cytosol_0)
   Note: PROTEIN_ASSOCIATION:B2R09.fsa_assembly.RAST.CDS.2488

1931. 1 Pyrroline 4 hydroxy 2 carboxylate aminohydrolase decyclizing
   NH3 + 2 5 Dioxopentanoate → H plus + H2O + 1 Pyrroline 4 hydroxy 2 carboxylate  (cytosol_0)
   Note: PROTEIN_ASSOCIATION:B2R09.fsa_assembly.RAST.CDS.1955

1932. 7 methyl 3 hydroxy octanoyl ACP hydro lyase
   7 methyl 3 hydroxy octanoyl ACP ⇌ 7 methyl trans oct 2 enoyl ACP + H2O  (cytosol_0)
   Note: PROTEIN_ASSOCIATION:(B2R09.fsa_assembly.RAST.CDS.2856 or B2R09.fsa_assembly.RAST.CDS.3470)

1933. 1D myo Inositol 1 phosphate phosphohydrolase
   H2O + Inositol 1 phosphate → Phosphate + L Inositol  (cytosol_0)
   Note: PROTEIN_ASSOCIATION:B2R09.fsa_assembly.RAST.CDS.1966

1934. L Histidinol phosphate phosphohydrolase
   H2O + L histidinol phosphate → Phosphate + L Histidinol  (cytosol_0)
   Note: PROTEIN_ASSOCIATION:(B2R09.fsa_assembly.RAST.CDS.402 or B2R09.fsa_assembly.RAST.CDS.1306)

1935. ATP L selenomethione S adenosyltransferase
   ATP + H2O + Selenomethionine → PPi + H plus + Phosphate + Se Adenosylselenomethionine  (cytosol_0)
   Note: PROTEIN_ASSOCIATION:B2R09.fsa_assembly.RAST.CDS.2868

1936. 3R 3 Hydroxybutanoyl acyl carrier protein hydro lyase
   R 3 Hydroxybutanoyl acyl carrier protein ⇌ H2O + But 2 enoyl acyl carrier protein  (cytosol_0)
   Note: PROTEIN_ASSOCIATION:(B2R09.fsa_assembly.RAST.CDS.3470 or B2R09.fsa_assembly.RAST.CDS.2856)

1937. 3 hydroxyacyl acyl carrier protein dehydratase n C4 0
   R 3 Hydroxyacyl acyl carrier protein ⇌ H2O + But 2 enoyl acyl carrier protein  (cytosol_0)
   Note: PROTEIN_ASSOCIATION:B2R09.fsa_assembly.RAST.CDS.2856

1938. methionyl aminopeptidase
   H2O + gly pro L → Glycine + L Proline  (cytosol_0)
   Note: PROTEIN_ASSOCIATION:(B2R09.fsa_assembly.RAST.CDS.2882 or B2R09.fsa_assembly.RAST.CDS.3040 or B2R09.fsa_assembly.RAST.CDS.2953 or B2R09.fsa_assembly.RAST.CDS.1359)

1939. FACOAL150anteiso
   ATP + CoA + fa4 → PPi + AMP + fa4coa  (cytosol_0)
   Note: PROTEIN_ASSOCIATION:(B2R09.fsa_assembly.RAST.CDS.1961 or B2R09.fsa_assembly.RAST.CDS.725 or B2R09.fsa_assembly.RAST.CDS.966 or B2R09.fsa_assembly.RAST.CDS.1749 or B2R09.fsa_assembly.RAST.CDS.802)

1940. N Acetyl D glucosamineanhydrousN Acetylmuramyl tetrapeptide beta 1 4 N acetylglucosaminidase
   H2O + N Acetyl D glucosamineanhydrousN Acetylmuramyl tetrapeptide ⇌ N Acetyl D glucosamine + 1 6 anhydrous N Acetylmuramyl tetrapeptide  (cytosol_0)
   Note: PROTEIN_ASSOCIATION:B2R09.fsa_assembly.RAST.CDS.3186

1941. anhydrous N Acetylmuramyl tetrapeptide amidase
   H2O + 1 6 anhydrous N Acetylmuramyl tetrapeptide ⇌ 1 6 anhydrous N Acetylmuramate + L alanine D glutamate meso 2 6 diaminoheptanedioate D alanine  (cytosol_0)
   Note: PROTEIN_ASSOCIATION:(B2R09.fsa_assembly.RAST.CDS.1314 or B2R09.fsa_assembly.RAST.CDS.3428)

1942. N Acetyl D glucosamineanhydrousN Acetylmuramyl tetrapeptide amidase periplasm
   H2O + N Acetyl D glucosamineanhydrousN Acetylmuramyl tetrapeptide ⇌ N Acetyl D glucosamineanhydrousN Acetylmuramic acid + L alanine D glutamate meso 2 6 diaminoheptanedioate D alanine  (cytosol_0)
   Note: PROTEIN_ASSOCIATION:(B2R09.fsa_assembly.RAST.CDS.1314 or B2R09.fsa_assembly.RAST.CDS.3428)

1943. N Acetyl D glucosamineanhydrousN Acetylmuramyl tripeptide amidase periplasm
   H2O + N Acetyl D glucosamineanhydrousN Acetylmuramyl tripeptide ⇌ L alanine D glutamate meso 2 6 diaminoheptanedioate + N Acetyl D glucosamineanhydrousN Acetylmuramic acid  (cytosol_0)
   Note: PROTEIN_ASSOCIATION:(B2R09.fsa_assembly.RAST.CDS.1314 or B2R09.fsa_assembly.RAST.CDS.3428)

1944. anhydrous N Acetylmuramyl tripeptide amidase
   H2O + 1 6 anhydrous N Acetylmuramyl tripeptide ⇌ 1 6 anhydrous N Acetylmuramate + L alanine D glutamate meso 2 6 diaminoheptanedioate  (cytosol_0)
   Note: PROTEIN_ASSOCIATION:(B2R09.fsa_assembly.RAST.CDS.1314 or B2R09.fsa_assembly.RAST.CDS.3428)

1945. 1 6 anhydrous N Acetylmuramate kinase
   ATP + H2O + 1 6 anhydrous N Acetylmuramate → ADP + MurNAc 6 phosphate  (cytosol_0)
   Note: PROTEIN_ASSOCIATION:B2R09.fsa_assembly.RAST.CDS.3550

1946. GTP 7 8 8 9 dihydrolase diphosphate forming
   3 H2O + GTP → PPi + 3 H plus + Formate + 2 5 Diamino 6 5 phosphoribosylamino 4 pyrimidineone  (cytosol_0)
   Note: PROTEIN_ASSOCIATION:(B2R09.fsa_assembly.RAST.CDS.2992 or B2R09.fsa_assembly.RAST.CDS.1246)

1947. 3R 3 Hydroxypalmitoyl acyl carrier protein hydro lyase
   HMA ⇌ H2O + 2E Tetradecenoyl acp  (cytosol_0)
   Note: PROTEIN_ASSOCIATION:B2R09.fsa_assembly.RAST.CDS.2856

1948. sn Glycero 3 phosphocholine glycerophosphohydrolase
   H2O + Glycerophosphocholine → H plus + Glycerol 3 phosphate + Choline  (cytosol_0)
   Note: PROTEIN_ASSOCIATION:B2R09.fsa_assembly.RAST.CDS.2093

1949. S 3 Hydroxy 3 methylglutaryl CoA hydro lyase trans 3 methylglutaconyl CoA forming
   HMG CoA ⇌ H2O + 3 Methylglutaconyl CoA  (cytosol_0)
   Note: PROTEIN_ASSOCIATION:B2R09.fsa_assembly.RAST.CDS.2583

1950. R06605
   5 Hydroxy 2 oxo 4 ureido 2 5 dihydro 1H imidazole 5 carboxylate → CO2 + R Allantoin  (cytosol_0)
   Note: PROTEIN_ASSOCIATION:Unknown

1951. Undecaprenyl diphospho N acetylmuramoyl N acetylglucosamine
   ATP + NH3 + Undecaprenyl diphospho N acetylmuramoyl N acetylglucosamine L alanyl D glutamyl L lysyl D alanyl D alanine → H plus + ADP + Phosphate + Undecaprenyl diphospho N acetylmuramoyl N acetylglucosamine L alanyl D glutaminyl L lysyl D alanyl D alanine  (cytosol_0)
   Note: PROTEIN_ASSOCIATION:B2R09.fsa_assembly.RAST.CDS.859

1952. Acylamide aminohydrolase
   H2O + Benzamide → NH3 + Benzoate  (cytosol_0)
   Note: PROTEIN_ASSOCIATION:B2R09.fsa_assembly.RAST.CDS.1089

1953. R tartrate hydro lyase oxaloacetate forming
   Tartrate → Oxaloacetate + H2O  (cytosol_0)
   Note: PROTEIN_ASSOCIATION:(B2R09.fsa_assembly.RAST.CDS.2202 or B2R09.fsa_assembly.RAST.CDS.2200)

1954. 11 methyl 3 hydroxy dodecanoyl ACP hydro lyase
   11 methyl 3 hydroxy dodecanoyl ACP ⇌ H2O + 11 methyl trans dodec 2 enoyl ACP  (cytosol_0)
   Note: PROTEIN_ASSOCIATION:(B2R09.fsa_assembly.RAST.CDS.2856 or B2R09.fsa_assembly.RAST.CDS.3470)

1955. 6 methyl 3 hydroxy octanoyl ACP hydro lyase
   6 methyl 3 hydroxy octanoyl ACP ⇌ H2O + 6 methyl trans oct 2 enoyl ACP  (cytosol_0)
   Note: PROTEIN_ASSOCIATION:B2R09.fsa_assembly.RAST.CDS.2856

1956. 2 3 Cyclic CMP 3 nucleotidohydrolase
   H2O + 2 3 Cyclic CMP → H plus + 3 CMP  (cytosol_0)
   Note: PROTEIN_ASSOCIATION:B2R09.fsa_assembly.RAST.CDS.169

1957. 4 Guanidinobutanamide amidohydrolase
   H2O + 4 Guanidinobutanamide → NH3 + 4 Guanidinobutanoate  (cytosol_0)
   Note: PROTEIN_ASSOCIATION:B2R09.fsa_assembly.RAST.CDS.1089

1958. 3 hydroxyacyl acyl carrier protein dehydratase n C12 1
   R 3 hydroxy cis dodec 5 enoyl acyl carrier protein ⇌ H2O + trans 3 cis 5 dodecenoyl acyl carrier protein  (cytosol_0)
   Note: PROTEIN_ASSOCIATION:(B2R09.fsa_assembly.RAST.CDS.2856 or B2R09.fsa_assembly.RAST.CDS.3470)

1959. ATP GDP phosphotransferase
   ATP + GDP ⇌ ADP + GTP  (cytosol_0)
   Note: PROTEIN_ASSOCIATION:B2R09.fsa_assembly.RAST.CDS.3055

1960. Adenosine 5 monophosphate phosphohydrolase
   AMP + H2O → Phosphate + Adenosine  (cytosol_0)
   Note: PROTEIN_ASSOCIATION:B2R09.fsa_assembly.RAST.CDS.3297

1961. 3 hydroxyacyl acyl carrier protein dehydratase n C18 1
   R 3 hydroxy cis vacc 11 enoyl acyl carrier protein ⇌ H2O + trans 3 cis 11 vacceoyl acyl carrier protein  (cytosol_0)
   Note: PROTEIN_ASSOCIATION:B2R09.fsa_assembly.RAST.CDS.2856

1962. superoxide superoxide oxidoreductase
   O2 + H2O2 → 2 H plus + 2 O2  (cytosol_0)
   Note: PROTEIN_ASSOCIATION:B2R09.fsa_assembly.RAST.CDS.155

1963. 14 methyl 3 hydroxy hexa decanoyl ACP hydro lyase
   14 methyl 3 hydroxy hexa decanoyl ACP ⇌ H2O + 14 methyl trans hexa dec 2 enoyl ACP  (cytosol_0)
   Note: PROTEIN_ASSOCIATION:(B2R09.fsa_assembly.RAST.CDS.2856 or B2R09.fsa_assembly.RAST.CDS.3470)

1964. GTP 7 8 8 9 dihydrolase
   H2O + GTP → H plus + Formate + 7 8 Dihydroneopterin 3 triphosphate  (cytosol_0)
   Note: PROTEIN_ASSOCIATION:B2R09.fsa_assembly.RAST.CDS.1827

1965. 2 Amino 4 hydroxy 6 erythro 1 2 3 trihydroxypropyl dihydropteridine triphosphate phosphohydrolase alkaline optimum
   3 H2O + 7 8 Dihydroneopterin 3 triphosphate → 3 H plus + 3 Phosphate + Dihydroneopterin  (cytosol_0)
   Note: PROTEIN_ASSOCIATION:((B2R09.fsa_assembly.RAST.CDS.1057 or B2R09.fsa_assembly.RAST.CDS.1851) or B2R09.fsa_assembly.RAST.CDS.1902)

1966. 2 amino 4 hydroxy 6 D erythro 1 2 3 trihydroxypropyl 7 8 dihydropteridine glycolaldehyde lyase
   Dihydroneopterin ⇌ Glycolaldehyde + 6 hydroxymethyl dihydropterin  (cytosol_0)
   Note: PROTEIN_ASSOCIATION:B2R09.fsa_assembly.RAST.CDS.260

1967. ATP 2 amino 4 hydroxy 6 hydroxymethyl 7 8 dihydropteridine 6 pyrophosphotransferase
   ATP + 6 hydroxymethyl dihydropterin → 2 Amino 4 hydroxy 6 hydroxymethyl 7 8 dihydropteridinediphosphate + H plus + AMP  (cytosol_0)
   Note: PROTEIN_ASSOCIATION:B2R09.fsa_assembly.RAST.CDS.2486

1968. Choline sulfate sulfohydrolase
   H2O + Choline sulfate → H plus + Choline + Sulfate  (cytosol_0)
   Note: PROTEIN_ASSOCIATION:(B2R09.fsa_assembly.RAST.CDS.2751 or B2R09.fsa_assembly.RAST.CDS.1607 or B2R09.fsa_assembly.RAST.CDS.3090)

1969. ATP sulfate adenylyltransferase
   ATP + Sulfate → PPi + APS  (cytosol_0)
   Note: PROTEIN_ASSOCIATION:B2R09.fsa_assembly.RAST.CDS.500

1970. ATP adenylylsulfate 3 phosphotransferase
   ATP + APS → H plus + ADP + 3 phosphoadenylylsulfate  (cytosol_0)
   Note: PROTEIN_ASSOCIATION:B2R09.fsa_assembly.RAST.CDS.500

1971. aldehyde dehydrogenase aminoacetaldehyde NAD
   NAD + H2O + Aminoacetaldehyde → 2 H plus + Glycine + NADH  (cytosol_0)
   Note: PROTEIN_ASSOCIATION:(B2R09.fsa_assembly.RAST.CDS.2734 or B2R09.fsa_assembly.RAST.CDS.2250 or B2R09.fsa_assembly.RAST.CDS.3051 or B2R09.fsa_assembly.RAST.CDS.1737 or B2R09.fsa_assembly.RAST.CDS.2121 or B2R09.fsa_assembly.RAST.CDS.1657 or B2R09.fsa_assembly.RAST.CDS.574 or B2R09.fsa_assembly.RAST.CDS.1589 or B2R09.fsa_assembly.RAST.CDS.697 or B2R09.fsa_assembly.RAST.CDS.2884)

1972. ATP 4 amino 5 hydroxymethyl 2 methylpyrimidine 5 phosphotransferase
   ATP + Toxopyrimidine → H plus + ADP + 4 Amino 5 phosphomethyl 2 methylpyrimidine  (cytosol_0)
   Note: PROTEIN_ASSOCIATION:B2R09.fsa_assembly.RAST.CDS.420

1973. R04175
   2 Oxo 6 aminocaproate → H plus + H2O + delta1 Piperideine 2 carboxylate  (cytosol_0)
   Note: PROTEIN_ASSOCIATION:Unknown

1974. Cytidine 5 monophosphate phosphohydrolase
   CMP + H2O → Phosphate + Cytidine  (cytosol_0)
   Note: PROTEIN_ASSOCIATION:(B2R09.fsa_assembly.RAST.CDS.3297 or (B2R09.fsa_assembly.RAST.CDS.2907 or B2R09.fsa_assembly.RAST.CDS.3455))

1975. RXN0 6979c
   H2O + Ala Leu → L Alanine + L Leucine  (cytosol_0)
   Note: PROTEIN_ASSOCIATION:(B2R09.fsa_assembly.RAST.CDS.2882 or B2R09.fsa_assembly.RAST.CDS.3040 or B2R09.fsa_assembly.RAST.CDS.2953 or B2R09.fsa_assembly.RAST.CDS.1359)

1976. 2 3 Cyclic UMP 3 nucleotidohydrolase
   H2O + 2 3 Cyclic UMP → H plus + 3 UMP  (cytosol_0)
   Note: PROTEIN_ASSOCIATION:B2R09.fsa_assembly.RAST.CDS.169

1977. R04336
   L 2 Amino 6 oxopimelate → H plus + H2O + tetrahydrodipicolinate  (cytosol_0)
   Note: PROTEIN_ASSOCIATION:Unknown

1978. 1D myo Inositol 3 phosphate phosphohydrolase
   H2O + Inositol 3 phosphate → Phosphate + L Inositol  (cytosol_0)
   Note: PROTEIN_ASSOCIATION:B2R09.fsa_assembly.RAST.CDS.1966

1979. 15 methyl 3 hydroxy hexa decanoyl ACP hydro lyase
   15 methyl 3 hydroxy hexa decanoyl ACP ⇌ H2O + 15 methyl trans hexa dec 2 enoyl ACP  (cytosol_0)
   Note: PROTEIN_ASSOCIATION:(B2R09.fsa_assembly.RAST.CDS.2856 or B2R09.fsa_assembly.RAST.CDS.3470)

1980. FACOAL170anteiso
   ATP + CoA + fa12 → PPi + AMP + fa12coa  (cytosol_0)
   Note: PROTEIN_ASSOCIATION:(B2R09.fsa_assembly.RAST.CDS.966 or B2R09.fsa_assembly.RAST.CDS.725 or B2R09.fsa_assembly.RAST.CDS.1961 or B2R09.fsa_assembly.RAST.CDS.802 or B2R09.fsa_assembly.RAST.CDS.1749)

1981. biotin CoA ligase AMP forming
   ATP + BIOT → PPi + Biotinyl 5 AMP  (cytosol_0)
   Note: PROTEIN_ASSOCIATION:(B2R09.fsa_assembly.RAST.CDS.3020 or B2R09.fsa_assembly.RAST.CDS.762)

1982. L Pipecolate oxygen 1 6 oxidoreductase
   O2 + L Pipecolate → H plus + H2O2 + delta1 Piperideine 6 L carboxylate  (cytosol_0)
   Note: PROTEIN_ASSOCIATION:B2R09.fsa_assembly.RAST.CDS.2617

1983. 3 hydroxyacyl acyl carrier protein dehydratase n C16 1
   R 3 hydroxy cis palm 9 eoyl acyl carrier protein ⇌ H2O + trans 3 cis 9 palmitoleoyl acyl carrier protein  (cytosol_0)
   Note: PROTEIN_ASSOCIATION:B2R09.fsa_assembly.RAST.CDS.2856

1984. polyphosphate kinase
   ATP + Phosphate ⇌ PPi + ADP  (cytosol_0)
   Note: PROTEIN_ASSOCIATION:B2R09.fsa_assembly.RAST.CDS.2908